Transport, Inner Membrane in an organism or community that the file does not name (part 1 of 2)
Subsystem of CP022560 (sDiegoMart/coralme), a genome-scale metabolic model of an organism or community that the file does not name. It holds 163 reactions and 142 genes.
The model file names no subsystems; reactions are grouped by the subsystem or pathway that their identifiers have in BiGG, VMH, KEGG or MetaCyc, so a group may be only a fragment of its pathway.

1. 2-Acyl-sn-glycero-3-phosphoethanolamine (n-C14:0) transporter via facilitated diffusion (periplasm)
   2-Acyl-sn-glycero-3-phosphoethanolamine (n-C14:0) [periplasm] → 2-Acyl-sn-glycero-3-phosphoethanolamine (n-C14:0) [cytosol]
   Genes: G_PA14_21750 [CHR26_01250]

2. 2-Acyl-sn-glycero-3-phosphoethanolamine (n-C14:1) transporter via facilitated diffusion (periplasm)
   2-Acyl-sn-glycero-3-phosphoethanolamine (n-C14:1) [periplasm] → 2-Acyl-sn-glycero-3-phosphoethanolamine (n-C14:1) [cytosol]
   Genes: G_PA14_21750 [CHR26_01250]

3. 2-Acyl-sn-glycero-3-phosphoglycerol (n-C14:0) transporter via facilitated diffusion (periplasm)
   2-Acyl-sn-glycero-3-phosphoglycerol (n-C14:0) [periplasm] → 2-Acyl-sn-glycero-3-phosphoglycerol (n-C14:0) [cytosol]
   Genes: G_PA14_21750 [CHR26_01250]

4. 2-Acyl-sn-glycero-3-phosphoglycerol (n-C14:1) transporter via facilitated diffusion (periplasm)
   2-Acyl-sn-glycero-3-phosphoglycerol (n-C14:1) [periplasm] → 2-Acyl-sn-glycero-3-phosphoglycerol (n-C14:1) [cytosol]
   Genes: G_PA14_21750 [CHR26_01250]

5. 2 ketogluconate transporter
   H+ [periplasm] + 2-Dehydro-D-gluconate [periplasm] → H+ [cytosol] + 2-Dehydro-D-gluconate [cytosol]
   Genes: G_PA14_35330 [CHR26_22880]

6. 3,4DHBZ1t LPAREN pp RPAREN
   H+ [periplasm] + 3,4-Dihydroxybenzoate [periplasm] ⇌ H+ [cytosol] + 3,4-Dihydroxybenzoate [cytosol]
   Genes: G_PA14_02900 [CHR26_13225]

7. H+/Isovalerate symport (periplasm)
   H+ [periplasm] + 3-Methylbutanoic acid [periplasm] → H+ [cytosol] + 3-Methylbutanoic acid [cytosol]

8. 3OXOADPt LPAREN pp RPAREN
   H+ [periplasm] + 3-Oxoadipate [periplasm] ⇌ H+ [cytosol] + 3-Oxoadipate [cytosol]
   Genes: G_PA14_02810 [CHR26_13235]

9. 4-aminobutyrate transport in via proton symport (periplasm)
   H+ [periplasm] + 4-Aminobutanoate [periplasm] → H+ [cytosol] + 4-Aminobutanoate [cytosol]
   Genes: G_PA14_01580 [CHR26_24080]

10. Na+/Acetate symport (periplasm)
   Sodium [periplasm] + Acetate [periplasm] ⇌ Sodium [cytosol] + Acetate [cytosol]
   Genes: G_PA14_22350 [CHR26_01030]

11. Adenine transport via proton symport (reversible) (periplasm)
   H+ [periplasm] + Adenine [periplasm] ⇌ H+ [cytosol] + Adenine [cytosol]
   Genes: G_PA14_62440 [CHR26_12070]

12. 2-oxoglutarate reversible transport via symport (periplasm)
   H+ [periplasm] + 2-Oxoglutarate [periplasm] ⇌ H+ [cytosol] + 2-Oxoglutarate [cytosol]
   Genes: G_PA14_72960 [CHR26_13355]

13. L-alanine transport via ABC system (periplasm)
   ATP [cytosol] + H2O [cytosol] + L-Alanine [periplasm] → ADP [cytosol] + Phosphate [cytosol] + H+ [cytosol] + L-Alanine [cytosol]
   Genes: G_PA14_09180 [CHR26_05045] or (G_PA14_09180 [CHR26_05045] and G_PA14_64280 [CHR26_10585])

14. D-alanyl-D-alanine (DalaDala) transport via ABC system (periplasm)
   ATP [cytosol] + H2O [cytosol] + D-Alanyl-D-alanine [periplasm] → ADP [cytosol] + Phosphate [cytosol] + H+ [cytosol] + D-Alanyl-D-alanine [cytosol]
   Genes: (G_PA14_58420 [CHR26_02830] or G_PA14_58350 [CHR26_02815]) and G_PA14_58440 [CHR26_02835] and G_PA14_58450 [CHR26_02840] and G_PA14_58470 [CHR26_02845] and G_PA14_58490 [CHR26_02850]

15. L-alanine transport in via sodium symport (periplasm)
   Sodium [periplasm] + L-Alanine [periplasm] → Sodium [cytosol] + L-Alanine [cytosol]
   Genes: G_PA14_35460 [CHR26_04925]

16. Allantoin transport in via proton symport (periplasm)
   H+ [periplasm] + Allantoin [periplasm] ⇌ H+ [cytosol] + Allantoin [cytosol]
   Genes: G_PA14_06230 [CHR26_28160]

17. L-arabinose transport via proton antiport (periplasm)
   H+ [periplasm] + L-Arabinose [cytosol] → H+ [cytosol] + L-Arabinose [periplasm]
   Genes: G_PA14_10750 [CHR26_26815]

18. L-aspartate transport via ABC system (periplasm), EC 3.6.3.21, 3.6.3.-
   ATP [cytosol] + H2O [cytosol] + L-Aspartate [periplasm] → ADP [cytosol] + Phosphate [cytosol] + H+ [cytosol] + L-Aspartate [cytosol]
   Genes: G_PA14_46910 [CHR26_13705] and G_PA14_46920 [CHR26_13700] and G_PA14_46950 [CHR26_13690] and G_PA14_46930 [CHR26_13695]

19. Butanesulfonate transport via ABC system (periplasm), EC 3.6.3.-, 3.6.3.36
   ATP [cytosol] + H2O [cytosol] + Butanesulfonate [periplasm] → ADP [cytosol] + Phosphate [cytosol] + H+ [cytosol] + Butanesulfonate [cytosol]
   Genes: G_PA14_19540 [CHR26_06420] and G_PA14_19580 [CHR26_06405] and G_PA14_19570 [CHR26_06410]

20. Butyrate transport via proton symport, reversible (periplasm)
   H+ [periplasm] + Butyrate (n-C4:0) [periplasm] ⇌ H+ [cytosol] + Butyrate (n-C4:0) [cytosol]
   Genes: G_PA14_38610 [CHR26_21745]

21. L-Cysteinylglycine (Cys-Gly) transport via ABC system (periplasm)
   ATP [cytosol] + H2O [cytosol] + Cys-Gly [periplasm] → ADP [cytosol] + Phosphate [cytosol] + H+ [cytosol] + Cys-Gly [cytosol]
   Genes: (G_PA14_58420 [CHR26_02830] or G_PA14_58350 [CHR26_02815]) and G_PA14_58440 [CHR26_02835] and G_PA14_58450 [CHR26_02840] and G_PA14_58470 [CHR26_02845] and G_PA14_58490 [CHR26_02850]

22. Choline transport via ABC system (periplasm), EC 3.6.3.32
   ATP [cytosol] + H2O [cytosol] + Choline [periplasm] → ADP [cytosol] + Phosphate [cytosol] + H+ [cytosol] + Choline [cytosol]
   Genes: G_PA14_71000 [CHR26_06045] and G_PA14_71020 [CHR26_06040] and G_PA14_71030 [CHR26_06035]

23. Choline transport via proton symport (periplasm)
   H+ [periplasm] + Choline [periplasm] → H+ [cytosol] + Choline [cytosol]
   Genes: G_PA14_12990 [CHR26_06460] or G_PA14_70980 [CHR26_09515] or G_PA14_69850 [CHR26_24335]

24. Citrate proton symport periplasm
   H+ [periplasm] + Citrate [periplasm] → H+ [cytosol] + Citrate [cytosol]
   Genes: G_PA14_72170 [CHR26_06980]

25. CO2 transporter via diffusion (periplasm)
   CO2 [periplasm] ⇌ CO2 [cytosol]
   Genes: G_PA_s0001 [PA_s0001]

26. L-carnitine outward transport (H+ antiport)
   H+ [periplasm] + L-Carnitine [periplasm] ⇌ H+ [cytosol] + L-Carnitine [cytosol]
   Genes: G_PA14_56470 [CHR26_21650]

27. Cytosine transport in via proton symport (periplasm)
   H+ [periplasm] + Cytosine [periplasm] → H+ [cytosol] + Cytosine [cytosol]
   Genes: G_PA14_46100 [CHR26_03725]

28. Cronobetaine outward transport (H+ antiport)
   H+ [periplasm] + Crotonobetaine [periplasm] ⇌ H+ [cytosol] + Crotonobetaine [cytosol]
   Genes: G_PA14_56470 [CHR26_21650]

29. Cyanate transport via proton symport (periplasm)
   H+ [periplasm] + Cyanate [periplasm] → H+ [cytosol] + Cyanate [cytosol]
   Genes: G_PA14_32330 [CHR26_19980]

30. D-alanine transport in via proton symport (periplasm)
   H+ [periplasm] + D-Alanine [periplasm] → H+ [cytosol] + D-Alanine [cytosol]

31. D-arabinose transport via proton antiport (periplasm)
   H+ [periplasm] + D Arabinose [cytosol] → H+ [cytosol] + D Arabinose [periplasm]
   Genes: G_PA14_10750 [CHR26_26815]

32. D-lactate transport via proton symport (periplasm), EC 2.7.8.-
   H+ [periplasm] + D-Lactate [periplasm] ⇌ H+ [cytosol] + D-Lactate [cytosol]
   Genes: G_PA14_63080 [CHR26_11585]

33. Deoxy D ribose transport via proton symport periplasm
   H+ [periplasm] + Deoxyribose [periplasm] ⇌ H+ [cytosol] + Deoxyribose [cytosol]

34. Ethanesulfonate transport via ABC system (periplasm), EC 3.6.3.-, 3.6.3.36
   ATP [cytosol] + H2O [cytosol] + Ethanesulfonate [periplasm] → ADP [cytosol] + Phosphate [cytosol] + H+ [cytosol] + Ethanesulfonate [cytosol]
   Genes: G_PA14_19540 [CHR26_06420] and G_PA14_19580 [CHR26_06405] and G_PA14_19570 [CHR26_06410]

35. Ethanol reversible transport via diffusion (periplasm)
   Ethanol [periplasm] ⇌ Ethanol [cytosol]
   Genes: G_PA_s0001 [PA_s0001]

36. Enterochelin transport2 via ABC system periplasm
   ATP [cytosol] + H2O [cytosol] + Enterochelin [cytosol] → ADP [cytosol] + Phosphate [cytosol] + H+ [cytosol] + Enterochelin [periplasm]

37. Enterochelin transport (secretion)
   H+ [periplasm] + Enterochelin [cytosol] → H+ [cytosol] + Enterochelin [periplasm]
   Genes: G_PA14_61170 [CHR26_12075]

38. Fumarate transport via proton symport (2 H) (periplasm)
   2 H+ [periplasm] + Fumarate [periplasm] → 2 H+ [cytosol] + Fumarate [cytosol]
   Genes: G_PA14_01460 [CHR26_27535] or G_PA14_49130 [CHR26_14335]

39. Sn-glycerol-3-phosphocholine transport via ABC system (periplasm)
   ATP [cytosol] + H2O [cytosol] + Sn-Glycero-3-phosphocholine [periplasm] → ADP [cytosol] + Phosphate [cytosol] + H+ [cytosol] + Sn-Glycero-3-phosphocholine [cytosol]

40. Sn-glycerol-3-phosphoethanolamine transport via ABC system (periplasm)
   ATP [cytosol] + H2O [cytosol] + Sn-Glycero-3-phosphoethanolamine [periplasm] → ADP [cytosol] + Phosphate [cytosol] + H+ [cytosol] + Sn-Glycero-3-phosphoethanolamine [cytosol]

41. Sn-glycerol-3-phosphoglycerol transport via ABC system (periplasm)
   ATP [cytosol] + H2O [cytosol] + Glycerophosphoglycerol [periplasm] → ADP [cytosol] + Phosphate [cytosol] + H+ [cytosol] + Glycerophosphoglycerol [cytosol]

42. Sn-glycerol-3-phosphoethanolamine transport via ABC system (periplasm)
   ATP [cytosol] + H2O [cytosol] + Sn-Glycero-3-phospho-1-inositol [periplasm] → ADP [cytosol] + Phosphate [cytosol] + H+ [cytosol] + Sn-Glycero-3-phospho-1-inositol [cytosol]

43. Sn-glycerol-3-phosphoserine transport via ABC system (periplasm)
   ATP [cytosol] + H2O [cytosol] + Glycerophosphoserine [periplasm] → ADP [cytosol] + Phosphate [cytosol] + H+ [cytosol] + Glycerophosphoserine [cytosol]

44. D-galactose transport via ABC system (periplasm), EC 3.6.3.17
   ATP [cytosol] + H2O [cytosol] + D-Galactose [periplasm] → ADP [cytosol] + Phosphate [cytosol] + H+ [cytosol] + D-Galactose [cytosol]

45. D-glucose transport via ABC system (periplasm), EC 3.6.3.17
   ATP [cytosol] + H2O [cytosol] + D-Glucose [periplasm] → ADP [cytosol] + Phosphate [cytosol] + D-Glucose [cytosol] + H+ [cytosol]
   Genes: G_PA14_22980 [CHR26_02375] and G_PA14_22990 [CHR26_02370] and G_PA14_23000 [CHR26_02365] and G_PA14_23010 [CHR26_02360]

46. D-gluconate transport via proton symport, reversible (periplasm)
   H+ [periplasm] + D-Gluconate [periplasm] ⇌ H+ [cytosol] + D-Gluconate [cytosol]
   Genes: G_PA14_34630 [CHR26_23170]

47. L-glutamate transport via ABC system (periplasm), EC 3.6.3.21, 3.6.3.-
   ATP [cytosol] + H2O [cytosol] + L-Glutamate [periplasm] → ADP [cytosol] + L-Glutamate [cytosol] + Phosphate [cytosol] + H+ [cytosol]
   Genes: G_PA14_46910 [CHR26_13705] and G_PA14_46920 [CHR26_13700] and G_PA14_46950 [CHR26_13690] and G_PA14_46930 [CHR26_13695]

48. Glyceraldehyde facilitated diffusion (periplasm)
   D-Glyceraldehyde [periplasm] ⇌ D-Glyceraldehyde [cytosol]
   Genes: G_PA14_17980 [CHR26_13730]

49. Glycine betaine transport via ABC system (periplasm), EC 3.6.3.32
   ATP [cytosol] + H2O [cytosol] + Glycine betaine [periplasm] → ADP [cytosol] + Phosphate [cytosol] + H+ [cytosol] + Glycine betaine [cytosol]
   Genes: (G_PA14_71000 [CHR26_06045] and G_PA14_71020 [CHR26_06040] and G_PA14_71030 [CHR26_06035]) or (G_PA14_22330 [CHR26_01040] and G_PA14_71000 [CHR26_06045] and G_PA14_71020 [CHR26_06040])

50. Glycine betaine transport via proton symport (periplasm)
   H+ [periplasm] + Glycine betaine [periplasm] → H+ [cytosol] + Glycine betaine [cytosol]

51. Glycerol transport via channel (periplasm)
   Glycerol [cytosol] ⇌ Glycerol [periplasm]
   Genes: G_PA14_17980 [CHR26_13730]

52. Glycine transport in via proton symport (periplasm)
   H+ [periplasm] + Glycine [periplasm] → H+ [cytosol] + Glycine [cytosol]
   Genes: G_PA14_54040 [CHR26_13645]

53. Glycine transport in via sodium symport (periplasm)
   Sodium [periplasm] + Glycine [periplasm] → Sodium [cytosol] + Glycine [cytosol]
   Genes: G_PA14_35460 [CHR26_04925]

54. Guanine transport in via proton symport (periplasm)
   H+ [periplasm] + Guanine [periplasm] → H+ [cytosol] + Guanine [cytosol]
   Genes: G_PA14_44950 [CHR26_17275] or G_PA14_44800 [CHR26_17310] or G_PA14_04610 [CHR26_18705]

55. H2O transport via diffusion (periplasm)
   H2O [periplasm] ⇌ H2O [cytosol]
   Genes: G_PA14_11660 [CHR26_17320] or G_PA_s0001 [PA_s0001]

56. Hydrogen transport diffusion (periplasm)
   H2 [periplasm] ⇌ H2 [cytosol]

57. Hexanoate transport via proton symport, reversible (periplasm)
   H+ [periplasm] + Hexanoate (n-C6:0) [periplasm] ⇌ H+ [cytosol] + Hexanoate (n-C6:0) [cytosol]
   Genes: G_PA14_38610 [CHR26_21745]

58. L-histidine reversible transport via proton symport (periplasm)
   H+ [periplasm] + L-Histidine [periplasm] ⇌ H+ [cytosol] + L-Histidine [cytosol]
   Genes: G_PA14_67310 [CHR26_09655]

59. L-homoserineserine efflux via proton symport
   H+ [periplasm] + L-Homoserine [cytosol] → H+ [cytosol] + L-Homoserine [periplasm]
   Genes: G_PA14_46700 [CHR26_27770] or G_PA14_69310 [CHR26_06665]

60. Isocitrate transport in via proton symport
   H+ [periplasm] + Isocitrate [periplasm] ⇌ H+ [cytosol] + Isocitrate [cytosol]
   Genes: G_PA14_56470 [CHR26_21650] or G_PA14_72170 [CHR26_06980]

61. L-isoleucine transport via ABC system (periplasm)
   ATP [cytosol] + H2O [cytosol] + L-Isoleucine [periplasm] → ADP [cytosol] + Phosphate [cytosol] + H+ [cytosol] + L-Isoleucine [cytosol]
   Genes: (G_PA14_50560 [CHR26_14045] and G_PA14_50550 [CHR26_14050] and G_PA14_50540 [CHR26_14055] and G_PA14_50530 [CHR26_14060] and G_PA14_50520 [CHR26_14065]) or (G_PA14_64860 [CHR26_10485] and G_PA14_64870 [CHR26_10480] and G_PA14_64890 [CHR26_10470] and G_PA14_64900 [CHR26_10465] and G_PA14_64880 [CHR26_10475]) or G_PA14_14100 [CHR26_12605]

62. L-isoleucine reversible transport via proton symport (periplasm)
   H+ [periplasm] + L-Isoleucine [periplasm] ⇌ H+ [cytosol] + L-Isoleucine [cytosol]
   Genes: G_PA14_39050 [CHR26_17890]

63. Isethionate transport via ABC system (periplasm), EC 3.6.3.-, 3.6.3.36
   ATP [cytosol] + H2O [cytosol] + Isethionic acid [periplasm] → ADP [cytosol] + Phosphate [cytosol] + H+ [cytosol] + Isethionic acid [cytosol]
   Genes: G_PA14_19540 [CHR26_06420] and G_PA14_19580 [CHR26_06405] and G_PA14_19570 [CHR26_06410]

64. Lactose transport via proton aniport (periplasm)
   H+ [periplasm] + Lactose [cytosol] → H+ [cytosol] + Lactose [periplasm]
   Genes: G_PA14_10750 [CHR26_26815]

65. L-cysteate transport via ABC system (periplasm), EC 3.6.3.-
   ATP [cytosol] + H2O [cytosol] + L-Cysteate [periplasm] → ADP [cytosol] + Phosphate [cytosol] + H+ [cytosol] + L-Cysteate [cytosol]
   Genes: G_PA14_34510 [CHR26_20560] and G_PA14_02330 [CHR26_06580] and G_PA14_12960 [CHR26_06450]

66. L-leucine transport via ABC system (periplasm)
   ATP [cytosol] + H2O [cytosol] + L-Leucine [periplasm] → ADP [cytosol] + Phosphate [cytosol] + H+ [cytosol] + L-Leucine [cytosol]
   Genes: (G_PA14_50560 [CHR26_14045] and G_PA14_50550 [CHR26_14050] and G_PA14_50540 [CHR26_14055] and G_PA14_50530 [CHR26_14060] and G_PA14_50520 [CHR26_14065]) or G_PA14_14100 [CHR26_12605] or (G_PA14_64860 [CHR26_10485] and G_PA14_64870 [CHR26_10480] and G_PA14_64890 [CHR26_10470] and G_PA14_64900 [CHR26_10465] and G_PA14_64880 [CHR26_10475])

67. L-leucine reversible transport via proton symport (periplasm)
   H+ [periplasm] + L-Leucine [periplasm] ⇌ H+ [cytosol] + L-Leucine [cytosol]
   Genes: G_PA14_39050 [CHR26_17890]

68. L-lactate reversible transport via proton symport (periplasm), EC 2.7.8.-
   H+ [periplasm] + L-Lactate [periplasm] ⇌ H+ [cytosol] + L-Lactate [cytosol]
   Genes: G_PA14_63080 [CHR26_11585]

69. Malate transport via proton symport (2 H) (periplasm)
   2 H+ [periplasm] + L-Malate [periplasm] → 2 H+ [cytosol] + L-Malate [cytosol]
   Genes: G_PA14_01460 [CHR26_27535] or G_PA14_49130 [CHR26_14335]

70. Methanol reversible transport via diffusion (periplasm)
   Methanol [periplasm] ⇌ Methanol [cytosol]
   Genes: G_PA_s0001 [PA_s0001]

71. Methanesulfonate transport via ABC system (periplasm), EC 3.6.3.-, 3.6.3.36
   ATP [cytosol] + H2O [cytosol] + Methanesulfonate [periplasm] → ADP [cytosol] + Phosphate [cytosol] + H+ [cytosol] + Methanesulfonate [cytosol]
   Genes: G_PA14_19540 [CHR26_06420] and G_PA14_19580 [CHR26_06405] and G_PA14_19570 [CHR26_06410]

72. Ammonium transport out via K+ antiport (periplasm)
   Ammonium [periplasm] + Potassium [cytosol] → Ammonium [cytosol] + Potassium [periplasm]
   Genes: G_PA14_69795 [CHR26_08595] or G_PA14_24780 [CHR26_29090]

73. Oxaloacetate transport via proton symport 2 H  periplasm
   2 H+ [periplasm] + Oxaloacetate [periplasm] → 2 H+ [cytosol] + Oxaloacetate [cytosol]
   Genes: G_PA14_49130 [CHR26_14335] or G_PA14_01460 [CHR26_27535]

74. Orotate transport via proton symport (2 H) (periplasm)
   2 H+ [periplasm] + Orotate [periplasm] → 2 H+ [cytosol] + Orotate [cytosol]
   Genes: G_PA14_01460 [CHR26_27535] or G_PA14_49130 [CHR26_14335]

75. Phosphatidate transport via ABC system (n-C12:0, periplasm), EC 3.6.3.-
   ATP [cytosol] + H2O [cytosol] + 1,2-didodecanoyl-sn-glycerol 3-phosphate [cytosol] → ADP [cytosol] + Phosphate [cytosol] + H+ [cytosol] + 1,2-didodecanoyl-sn-glycerol 3-phosphate [periplasm]
   Genes: G_PA14_66080 [CHR26_10160]

76. Phosphatidate transport via ABC system (n-C14:0, periplasm), EC 3.6.3.-
   ATP [cytosol] + H2O [cytosol] + 1,2-ditetradecanoyl-sn-glycerol 3-phosphate [cytosol] → ADP [cytosol] + Phosphate [cytosol] + H+ [cytosol] + 1,2-ditetradecanoyl-sn-glycerol 3-phosphate [periplasm]
   Genes: G_PA14_66080 [CHR26_10160]

77. Phosphatidate transport via ABC system (n-C14:1, periplasm), EC 3.6.3.-
   ATP [cytosol] + H2O [cytosol] + 1,2-ditetradec-7-enoyl-sn-glycerol 3-phosphate [cytosol] → ADP [cytosol] + Phosphate [cytosol] + H+ [cytosol] + 1,2-ditetradec-7-enoyl-sn-glycerol 3-phosphate [periplasm]
   Genes: G_PA14_66080 [CHR26_10160]

78. Phosphatidate transport via ABC system (n-C16:0, periplasm), EC 3.6.3.-
   ATP [cytosol] + H2O [cytosol] + 1,2-dihexadecanoyl-sn-glycerol 3-phosphate [cytosol] → ADP [cytosol] + Phosphate [cytosol] + H+ [cytosol] + 1,2-dihexadecanoyl-sn-glycerol 3-phosphate [periplasm]
   Genes: G_PA14_66080 [CHR26_10160]

79. Phosphatidate transport via ABC system (n-C16:1, periplasm), EC 3.6.3.-
   ATP [cytosol] + H2O [cytosol] + 1,2-dihexadec-9-enoyl-sn-glycerol 3-phosphate [cytosol] → ADP [cytosol] + Phosphate [cytosol] + H+ [cytosol] + 1,2-dihexadec-9-enoyl-sn-glycerol 3-phosphate [periplasm]
   Genes: G_PA14_66080 [CHR26_10160]

80. Phosphatidate transport via ABC system (n-C18:0, periplasm), EC 3.6.3.-
   ATP [cytosol] + H2O [cytosol] + 1,2-dioctadecanoyl-sn-glycerol 3-phosphate [cytosol] → ADP [cytosol] + Phosphate [cytosol] + H+ [cytosol] + 1,2-dioctadecanoyl-sn-glycerol 3-phosphate [periplasm]
   Genes: G_PA14_66080 [CHR26_10160]

81. Phosphatidate transport via ABC system (n-C18:1, periplasm), EC 3.6.3.-
   ATP [cytosol] + H2O [cytosol] + 1,2-dioctadec-11-enoyl-sn-glycerol 3-phosphate [cytosol] → ADP [cytosol] + Phosphate [cytosol] + H+ [cytosol] + 1,2-dioctadec-11-enoyl-sn-glycerol 3-phosphate [periplasm]
   Genes: G_PA14_66080 [CHR26_10160]

82. Phosphatidylethanolamine transport via ABC system (n-C12:0, periplasm), EC 3.6.3.-
   ATP [cytosol] + H2O [cytosol] + Phosphatidylethanolamine (didodecanoyl, n-C12:0) [cytosol] → ADP [cytosol] + Phosphate [cytosol] + H+ [cytosol] + Phosphatidylethanolamine (didodecanoyl, n-C12:0) [periplasm]
   Genes: G_PA14_66080 [CHR26_10160]

83. Phosphatidylethanolamine transport via ABC system (n-C14:0, periplasm)
   ATP [cytosol] + H2O [cytosol] + Phosphatidylethanolamine (ditetradecanoyl, n-C14:0) [cytosol] → ADP [cytosol] + Phosphate [cytosol] + H+ [cytosol] + Phosphatidylethanolamine (ditetradecanoyl, n-C14:0) [periplasm]
   Genes: G_PA14_22440 [CHR26_16125] or G_PA14_49970 [CHR26_29035]

84. Phosphatidylethanolamine transport via ABC system (n-C14:1, periplasm)
   ATP [cytosol] + H2O [cytosol] + Phosphatidylethanolamine (ditetradec-7-enoyl, n-C14:1) [cytosol] → ADP [cytosol] + Phosphate [cytosol] + H+ [cytosol] + Phosphatidylethanolamine (ditetradec-7-enoyl, n-C14:1) [periplasm]
   Genes: G_PA14_22440 [CHR26_16125] or G_PA14_49970 [CHR26_29035]

85. Phosphatidylethanolamine transport via ABC system (n-C16:0, periplasm), EC 3.6.3.-
   ATP [cytosol] + H2O [cytosol] + Phosphatidylethanolamine (dihexadecanoyl, n-C16:0) [cytosol] → ADP [cytosol] + Phosphate [cytosol] + H+ [cytosol] + Phosphatidylethanolamine (dihexadecanoyl, n-C16:0) [periplasm]
   Genes: G_PA14_66080 [CHR26_10160]

86. Phosphatidylethanolamine transport via ABC system (n-C16:1, periplasm), EC 3.6.3.-
   ATP [cytosol] + H2O [cytosol] + Phosphatidylethanolamine (dihexadec-9enoyl, n-C16:1) [cytosol] → ADP [cytosol] + Phosphate [cytosol] + H+ [cytosol] + Phosphatidylethanolamine (dihexadec-9enoyl, n-C16:1) [periplasm]
   Genes: G_PA14_66080 [CHR26_10160]

87. Phosphatidylethanolamine transport via ABC system (n-C18:0, periplasm), EC 3.6.3.-
   ATP [cytosol] + H2O [cytosol] + Phosphatidylethanolamine (dioctadecanoyl, n-C18:0) [cytosol] → ADP [cytosol] + Phosphate [cytosol] + H+ [cytosol] + Phosphatidylethanolamine (dioctadecanoyl, n-C18:0) [periplasm]
   Genes: G_PA14_66080 [CHR26_10160]

88. Phosphatidylethanolamine transport via ABC system (n-C18:1, periplasm), EC 3.6.3.-
   ATP [cytosol] + H2O [cytosol] + Phosphatidylethanolamine (dioctadec-11-enoyl, n-C18:1) [cytosol] → ADP [cytosol] + Phosphate [cytosol] + H+ [cytosol] + Phosphatidylethanolamine (dioctadec-11-enoyl, n-C18:1) [periplasm]
   Genes: G_PA14_66080 [CHR26_10160]